Aminosugar metabolism in Salmonella enterica subsp enterica serovar Heidelberg str 41573
Subsystem of AGORA2 Salmonella enterica subsp enterica serovar Heidelberg str 41573, a genome-scale metabolic model of Salmonella enterica subsp enterica serovar Heidelberg str 41573, version 2.01. It holds 20 reactions and 34 genes.

1. N-Acetylneuraminate lyase (ACNML), EC 4.1.3.3
   N-acetylneuraminate -> N-acetyl-D-mannosamine + Pyruvate  (cytosol)
   Genes: (WP_001029665.1 or SEEH1573_RS46015) or (SEEH1573_RS46015 or WP_001029665.1)

2. N-Acetyl-D-Mannosamine Kinase (AMANK), EC 2.7.1.60
   N-acetyl-D-mannosamine + ATP -> N-acetyl-D-mannosamine 6-phosphate(2-) + ADP + H+  (cytosol)
   Genes: WP_000208971.1 or SEEH1573_RS46000

3. N-acetylmannosamine 6-phosphate epimerase (AMANAPEr), EC 5.1.3.9
   N-acetyl-D-mannosamine 6-phosphate(2-) <-> N-acetyl-D-glucosamine 6-phosphate(2-)  (cytosol)
   Genes: SEEH1573_RS46005 or WP_000054243.1 or WP_000054441.1 or SEEH1573_RS43580

4. Phosphoacetylglucosamine Mutase (ACGAMPM), EC 5.4.2.3
   N-acetyl-D-glucosamine 6-phosphate(2-) <-> N-Acetyl-D-glucosamine 1-phosphate  (cytosol)
   Genes: SEEH1573_RS44430 or WP_000816454.1

5. UDP-N-Acetylglucosamine Diphosphorylase (UAGDP), EC 2.7.7.23
   N-Acetyl-D-glucosamine 1-phosphate + H+ + UTP -> Diphosphate + UDP-N-acetyl-alpha-D-glucosamine(2-)  (cytosol)
   Genes: 1128959.3.1082_5_4.peg

6. UDP-N-acetylglucosamine 2-epimerase (UAG2E), EC 5.1.3.14
   UDP-N-acetyl-alpha-D-glucosamine(2-) <-> UDP-N-acetyl-D-mannosamine  (cytosol)
   Genes: SEEH1573_RS42345

7. UDP-N-acetyl-D-mannosamine oxidoreductase (UACMAMO), EC 1.1.1.336
   H2O + 2 NAD+ + UDP-N-acetyl-D-mannosamine -> 3 H+ + 2 NADH + UDP-N-acetyl-D-mannosaminouronate  (cytosol)
   Genes: SEEH1573_RS42340 or WP_000011243.1

8. UDP-N-acetyl-D-glucosamine 2-epimerase (Hydrolysis) (UAG2EMA), EC 3.2.1.183, 5.1.3.14, 5.1.3.7
   H2O + UDP-N-acetyl-alpha-D-glucosamine(2-) <-> N-acetyl-D-mannosamine + H+ + UDP  (cytosol)
   Genes: SEEH1573_RS42345

9. UDP-N-Acetylglucosamine 4-Epimerase (UAG4E), EC 5.1.3.7
   UDP-N-acetyl-alpha-D-glucosamine(2-) <-> UDP-N-acetyl-D-galactosamine(2-)  (cytosol)
   Genes: SEEH1573_RS34395 or (SEEH1573_RS34395 or SEEH1573_RS34445 or WP_001265465.1)

10. UDP-N-acetylglucosamine acyltransferase (UAGAAT), EC 2.3.1.129
   (R)-3-Hydroxytetradecanoyl-[acyl-carrier protein] + UDP-N-acetyl-alpha-D-glucosamine(2-) <-> acyl carrier protein + UDP-3-O-(3-hydroxytetradecanoyl)-N-acetylglucosamine  (cytosol)
   Genes: SEEH1573_RS40885 or WP_000565951.1

11. UDP-N-acetylglucosamine 1-carboxyvinyltransferase (EC 2.5.1.7) (UAGCVT_r)
   Phosphoenolpyruvate + UDP-N-acetyl-alpha-D-glucosamine(2-) <-> phosphate + UDP-N-acetyl-3-O-(1-carboxyvinyl)-D-glucosamine  (cytosol)
   Genes: SEEH1573_RS47185 or WP_000357288.1

12. N-Acetylglucosamine-6-Phosphate Deacetylase (AGDC), EC 3.5.1.25
   N-acetyl-D-glucosamine 6-phosphate(2-) + H2O -> Acetate + D-Glucosamine 6-phosphate  (cytosol)
   Genes: WP_000271184.1 or SEEH1573_RS35155

13. Glucosamine-6-Phosphate Deaminase (G6PDA), EC 3.5.99.6
   D-Glucosamine 6-phosphate + H2O -> D-Fructose 6-phosphate + Ammonium  (cytosol)
   Genes: WP_001237059.1 or SEEH1573_RS35150

14. Glutamine-Fructose-6-Phosphate Transaminase (GF6PTA), EC 2.6.1.16
   D-Fructose 6-phosphate + L-glutamine -> D-Glucosamine 6-phosphate + L-glutamate  (cytosol)
   Genes: 1128959.3.1081.peg or 1128959.3.1121.peg or 1128959.3.3702.peg

15. Hexosaminidase (AHEXASE3), EC 3.2.1.52
   N,N-diacetylchitobiose + H2O <-> 2 N-acetyl-D-glucosamine  (cytosol)
   Genes: WP_000529340.1

16. N-Acetylglucosamine Kinase (ACGAMK), EC 2.7.1.59
   N-acetyl-D-glucosamine + ATP -> N-acetyl-D-glucosamine 6-phosphate(2-) + ADP + H+  (cytosol)

17. CDPglucose 4,6-hydro-lyase (CDPGHL), EC 4.2.1.45
   CDPglucose -> CDP-4-dehydro-6-deoxy-D-glucose + H2O  (cytosol)
   Genes: SEEH1573_RS34450 or (SEEH1573_RS34330 or WP_001115217.1)

18. UDPglucosamine 4-epimerase (G4E)
   UDP-glucosamine <-> UDP-galactosamine  (cytosol)
   Genes: SEEH1573_RS34445 or WP_001265465.1 or SEEH1573_RS34395

19. Hexokinase (D-Glucosamine:ATP) (HEX10), EC 2.7.1.1, 2.7.1.8
   ATP + D-Glucosamine -> ADP + D-Glucosamine 6-phosphate + H+  (cytosol)

20. UDPgalactopyranose mutase (UDPGALM), EC 5.4.99.9
   UDP-D-galactose(2-) -> UDP-D-galacto-1,4-furanose  (cytosol)
   Genes: SEEH1573_RS34980 or WP_001682272.1